Exchange/demand reaction in Escherichia coli KTE192
Subsystem of AGORA2 Escherichia coli KTE192, a genome-scale metabolic model of Escherichia coli KTE192, version 2.01. It holds 571 reactions and 113 genes.

reaction | equation | compartment | EC | gene rule | PMID
DM_atp_c_: Demand for ATP, Cytosolic | ATP + H2O -> ADP + H+ + phosphate | cytosol | - | - | -
dreplication: DNA replication | -> DNA replication | cytosol | - | unknown gene and A13U_RS17040 and (WP_001304419.1 or A13U_RS13405) and A13U_RS04870 and unknown gene and A13U_RS00855 and (A13U_RS01430 or WP_000059111.1) and unknown genes and A13U_RS14130 and (A13U_RS08685 or WP_001281253.1) and unknown gene and A13U_RS16360 and unknown gene and A13U_RS00205 and (A13U_RS11460 or A13U_RS21320) and (A13U_RS01445 or WP_001334472.1) and unknown gene and A13U_RS18490 and A13U_RS07905 and A13U_RS04955 and (A13U_RS04705 or WP_000578918.1 or WP_000918827.1) and A13U_RS01435 | -
pbiosynthesis: Protein biosynthesis | -> Protein biosynthesis | cytosol | - | A13U_RS10685 and A13U_RS14995 and A13U_RS01860 and A13U_RS04270 and A13U_RS20635 and A13U_RS03555 and A13U_RS14180 and A13U_RS03505 and A13U_RS18470 and A13U_RS07015 and A13U_RS21750 and A13U_RS03575 and A13U_RS03605 and A13U_RS03600 and A13U_RS03580 and A13U_RS03215 and A13U_RS19275 and A13U_RS03545 and A13U_RS11725 and A13U_RS03520 and A13U_RS03535 and A13U_RS01865 and A13U_RS04165 and A13U_RS11715 and A13U_RS03510 and (A13U_RS17835 or A13U_RS03615) and A13U_RS03985 and A13U_RS04710 and A13U_RS03560 and A13U_RS07960 and A13U_RS04170 and A13U_RS03540 and A13U_RS03570 and A13U_RS03565 and A13U_RS03620 and A13U_RS18565 and A13U_RS03595 and A13U_RS03405 and A13U_RS03630 and unknown gene and A13U_RS03590 and A13U_RS03625 and A13U_RS11710 and A13U_RS03530 and A13U_RS03550 and (A13U_RS05740 or A13U_RS20990) and A13U_RS02270 and A13U_RS20645 and A13U_RS03585 and A13U_RS11705 and A13U_RS03515 and A13U_RS03525 and A13U_RS16350 and A13U_RS11720 and (A13U_RS17830 or A13U_RS00200) and A13U_RS14825 and A13U_RS16765 and A13U_RS01425 and unknown gene and A13U_RS10735 and A13U_RS03400 and A13U_RS02265 and A13U_RS06785 and unknown gene and A13U_RS19285 and unknown gene and A13U_RS03980 and A13U_RS12105 and A13U_RS03640 and A13U_RS07030 and A13U_RS20630 and A13U_RS21745 and A13U_RS21755 and (WP_000004423.1 or A13U_RS03675) and A13U_RS09260 and A13U_RS07480 and A13U_RS20350 | -
rtranscription: RNA transcription | -> RNA transcription | cytosol | - | A13U_RS21740 and (WP_000437380.1 or A13U_RS04700) and A13U_RS07025 and A13U_RS08240 and A13U_RS03635 and A13U_RS04755 and (WP_001031057.1 or A13U_RS04250) and (WP_000239730.1 or A13U_RS01420) and A13U_RS21735 and unknown genes and A13U_RS07245 | -
Boundary reactions, cytosol, leaves the system: 4-Hydroxy-benzyl alcohol; 5-deoxyribose; 5-Methylthio-D-ribose; S-Adenosyl-4-methylthio-2-oxobutanoate; glycolaldehyde; Hydroquinone; Sodium; Biotin; 5-Deoxyadenosine; glycine betaine; KDO(2)-lipid IV(A) with laurate; [ThiS protein].
Boundary reactions, cytosol, both ways: 4,5-dihydroxy-2,3-pentanedione; Produced biomass; 5,6-Dimethylbenzimidazole; Sulfur; Thiocarboxy-[ThiS protein].
Boundary reactions, extracellular space, both ways: 1,5-Diaminopentane; 1-hydroxy S-ibuprofen; 1-hydroxy S-ibuprofen-glucuronide; 1-OH-midazolam-glucuronide; 1-OH-midazolam; 2-Dehydro-3-deoxy-D-gluconate; 2-Demethylmenaquinone 8; 2-hydroxy-atorvastatin-acid / ortho-hydroxy-atorvastatin acid; 2-hydroxy-atorvastatin-acyl-glucuronide; 2-hydroxy-atorvastatin-lactone / ortho-hydroxy-atorvastatin lactone; 2-hydroxy-atorvastatin-lactone-glucuronide; 2-hydroxy-S-ibuprofen; 2-hydroxy S-ibuprofen-glucuronide; 2-Hydroxyphenylacetate; 2-Oxobutanoate; 2-Hydroxycarbamazepine; 2-Hydroxy Carbamazepine Glucuronide; 2-Hydroxymetronidazole; 2-Hydroxymetronidazole Glucuronide; 3-hydroxy S-ibuprofen; 3-hydroxy S-ibuprofen-glucuronide; 3-methoxy-acetaminophen; 3-Hydroxycarbamazepine; 3-Hydroxy Carbamazepine Glucuronide; 3-Hydroxydesloratadine; 3-Hydroxydesloratadine Glucuronide; 3-Hydroxy N-Desethylamiodarone (3-Hydroxy_MDEA) (M8); 3-Hydroxy N-Desethylamiodarone Glucuronide (3-Hydroxy_MDEA_Glc) (M15); 3-Hydroxymorphinan; 3-Hydroxymorphinan O-Glucuronide; 4-Aminobutanoate; 4-Aminobenzoate; 4-Dehydroxytempol; 4-Dehydroxytempol 1-O-Glucuronide; 4-OH-midazolam-glucuronide; 4-Hydroxydiclofenac; 4-Hydroxydiclofenac Glucuronide; 4-Hydroxybenzyl Ketoprofen; 4-Hydroxybenzyl Ketoprofen Glucuronide; 4-Hydroxy Levamisole (M1); 4-Hydroxy Levamisole Glucuronide; 4-Hydroxymethamphetamine; 4-Hydroxymethamphetamine Glucuronide; 4-Hydroxypropanolol; 4-Hydroxypropranolol Glucuronide; 4-Hydroxytriazolam; 4-Hydroxy Triazolam Glucuronide; 4-Hydroxyvoriconazole; 4-Hydroxyvoriconazole Glucuronide; 4-OH-midazolam; 5-Aminosalicylic Acid (Mesalamine); 5-Fluorouracil; 5-Methyltetrahydrofolate; 5-Hydroxy-Sulfapyridine; 5-Hydroxy-Sulfapyridine-O-Glucuronide; 5-hydroxy-fluvastatin; 5-hydroxy-fluvastatin-glucuronide; 6-beta-OH-gliclazide; 6-beta-OH-gliclazide-glucuronide; 6-hydroxy-fluvastatin; 6-hydroxy-fluvastatin-glucuronide; 7-beta-OH-gliclazide; 7-beta-OH-gliclazide-glucuronide; 7-Dehydrochenodeoxycholate; 3alpha,12alpha-Dihydroxy-7-oxo-5beta-cholanate; 7-hydroxy-Efavirenz; 7-hydroxy-Efavirenz Glucuronide; 8,14-Dihydroxyefavirenz; 8,14-Dihydroxyefavirenz Glucuronide; 8-hydroxy-Efavirenz; 8-hydroxy-Efavirenz Glucuronide; chenodeoxycholate; L-cysteate(1-); N-Hydroxylated Phenacetin; N-Hydroxylated Phenacetin Glucuronide; R-6-Hydroxywarfarin; R-6-Hydroxywarfarin Glucuronate; R-7-Hydroxywarfarin; R-7-Hydroxy Warfarin Glucuronate; R-8-Hydroxywarfarin; R-8-Hydroxywarfarin Glucuronate; S-4-Hydroxywarfarin; S-4-Hydroxywarfarin Glucuronate; S-6-Hydroxywarfarin; S-6-Hydroxywarfarin Glucuronate; Acetate; N-Acetyl-5-Aminosalicylic Acid; Acetyl 4-Aminobenzoylglycine; Acetyl 4-Aminobenzoylglycine Glucuronide; Acetoacetate; Acetaldehyde; N-acetyl-D-glucosamine; N-Acetylisoniazid; acetaminophen/ paracetamol; Acetaminophen Glucuronide; Acetaminophen glucuronide; Adenosine; Adenosylcobalamin; 2-Oxoglutarate; D-alanine; L-alanine; L-alanyl-L-aspartate; L-alanyl-L-glutamine; L-alanyl-L-glutamate; L-alanylglycine; L-alanyl-L-histidine; L-alanyl-L-leucine; L-alanyl-L-threonine; Allantoin; 4-Hydroxyalprazolam; 4-Hydroxyalprazolam Glucuronide; Alpha-Hydroxyalprazolam; Alpha-Hydroxyalprazolam Glucuronide; Desmethylalfentanil (AM14); Desmethylalfentanil Glucuronide (AM14 Glucuronide); AM1c (cyclosporine); AM1c-glucuronide (cyclosporine); N-(4-Hydroxyphenyl)Propanamide (AM5); N-(4-Hydroxyphenyl)Propanamide Glucuronide (AM5 Glucuronide); Desmethylnoralfentanil (AM6); Desmethylnoralfentanil Glucuronide (AM6 Glucuronide); Amiodarone; Carboxylamiodarone (M12); Carboxylamiodarone Glucuronide (M19); Amiodarone Glucuronide (M16); 4-Aminobenzoylglycine; 4-Aminobenzoylglycine Glucuronide; Oxidation Product Of M3 M6; Amantadine M6 Glucuronide; L-arabinose; Arbutin; L-arginine; L-asparagine; L-aspartate; atorvastatin-acid; atorvastatin-acyl-glucuronide / G2; atorvastatin-ether-glucuronide -G1; atorvastatin-lactone; atorvastatin-lactone-ether-glucuronide / G3; (Bis-(P-Hydroxyphenyl)-Pyridyl-2-Methane; Bis-(P-Hydroxy-Phenyl)-Pyridyl-2-Methane Glucuronide; BILR 355; BILR M10; BILR M12; BILR M14; BILR M15; BILR M16; BILR M7; Bosentan; Bosentan Glucuronide.
Boundary reactions, extracellular space, both ways: Biotin; Butyrate; butanesulfonate; benzoate; Benzoic Acid Glucuronide; Benzamide; calcium(2+); S-carboxy ibuprofen; S-carboxy ibuprofen glucuronide; Cob(I)alamin; Cob(II)alamin; Carbamazepine; Carbamazepine Glucuronide; Cadmium; CD6168; CD6168 Glucuronide; cellobiose; L-cysteinylglycine; Chloramphenicol; Chloramphenicol 3-Glucuronide; Choline; Cholate; Citrate; Chloride; Celecoxib; Carboxycelecoxib; Carboxycelecoxib Glucuronide; Celecoxib Glucuronide; Clopidogrel Carboxylic Acid; Clopidogrel Acyl-Beta-D-Glucuronide; Carbon dioxide; Co2+; L-Carnitine; cerivastatin-M1; cerivastatin-M23; cytosine; crotonobetaine; Cu2+; cerivastatin-M1-glucuronide; cerivastatin-M23-glucuronide; Cytidine; Deaminated Amiodarone (M5); Deaminated Amiodarone Glucuronide (M14); 2-deoxyadenosine; Diclofenac; Diclofenac Acyl Glucuronide; deoxycholic acid; Deoxycytidine; Di-N-Desethylamiodarone (DDEA); Di-N-Desethylamiodarone Glucuronide Conjugate (DDEA_Glc); Desmethylastemizole; Desmethylastemozole Glucuronide; Gemcitabine; 2,2-Difluorodeoxyuridine; glycochenodeoxycholate; Deoxyguanosine; 5,6-Dihydro-5-fluorouracil; Digoxin; Digoxin 16-Glucuronide; Deoxyinosine; Deleobuvir; Deleobuvir Glucuronide; Dimethylamine; Dimethyl sulfide; Dimethyl sulfoxide; 5-O-Desmethyl Donepezil; 6-O-Desmethyldonepezil; Donepezil Metabolite M11; Donepezil Metabolite M12; Donepezil Metabolite M13; Donepezil Metabolite M14; Donepezil Metabolite M9; Etravarine Dihydroxylated (M4, M5, M6); Etravarine Dihydroxylated Glucuronide; Dihydroxyvoriconazole; Dihydroxyvoriconazole Glucuronide; 2-deoxy-D-ribose; Deoxyuridine; Dextrorphan; Dextrorphan O-Glucuronide; Efavirenz; Efavirenz Glucuronide; Eltrombopag; Eltrombopag Glucuronide (M2); Eltrombopag M3 (Glucuronide Conjugate); Eltrombopag M4 (Glucuronide Conjugate); Estradiol c; 17beta-estradiol 3-glucosiduronic acid; Estriol c; 16-Glucuronide-estriol; Estrone cytosol; estrone 3-glucosiduronic acid; Ethanolamine; ethanesulfonate; Ethanol; Ezetimibe; Ezetimibe Glucuronide; formaldehyde; 5-Fluorocytosine; Fe2+; Fe3+; Ferrichrome; Folate; Formate; D-Fructose; D-Fructuronate; L-Fucose 1-phosphate; Fumarate; fluvastatin; fluvstatin-glucuronide; des-isopropyl-dihydro-fluvastatin-tetranor; des-isopropyl-dihydro-fluvastatin-tetranor-glucuronide; D-Glucose 6-phosphate; D-Galactose; D-Galactarate; D-Galactonate; galactitol; D-Galacturonate; D-Glucosamine; gamma-butyrobetaine; glycocholate; glucuronide-conjugate of 3-methoxy-acetaminophen; D-glucose; D-gluconate; D-glucarate(2-); D-glucuronate; L-glutamine; Galantamine; Galantamine Glucuronide; L-glutamate; Glycine; Glycyl-L-asparagine; Glycyl-L-aspartate; glycine betaine; Glycerol; Glycerol 3-phosphate; glycolate; Gly-Cys; Glycyl-L-glutamine; Glycyl-L-glutamate; Glycylleucine; Glycyl-L-methionine; Glycylphenylalanine; Glycylproline; Glycyl-L-tyrosine; Gemfibrozil; Gemfibrozil 1-O-Beta-Glucuronide; Gemfibrozil M1 (4-Ring Hydroxylated Metabolite); Gemfibrozil M2 (Benzyl Alcohol Metabolite); Gemfibrozil M3 (Benzoic Acid Metabolite).
Boundary reactions, extracellular space, both ways: M3 Glucuronide; M2 Glucuronide; M1 Glucuronide; Guanosine; glucuronide-thiomethyl-acetaminophen conjugate; proton; Hydrogen; Water; Hexadecanoate (n-C16:0); hexanesulfonate; Hg2+; L-histidine; Hesperetin; Hesperetin 3,7-Diglucuronide; Hesperetin 3-O-Glucuronide (Aglycone Of Hesperidin); Hesperetin 3-O-Sulfate; Hesperetin 3-O-Glucuronide 7-Sulfate; Hesperetin 7-O-Glucuronide (Aglycone Of Hesperidin); Hesperetin 7-O-Sulfate; Hesperetin 7-O-Glucuronide 3-Sulfate; Hypoxanthine; ibuprofen-S; ibuprofen acyl glucuronide; L-Idonate; L-isoleucine; Indomethacin; Indomethacin Glucuronide; indole-3-acetate; Indole; Inosine; Indinavir; Indanyl Glucuronide M1; Isethionic acid; Isoniazid; Isosorbide 5-Mononitrate; Isosorbide 5-Mononitrate 2-Beta-D-Glucuronide; potassium; Ketoprofen (2-(3-Benzoylphenyl)Propionic Acid); Ketoprofen Glucuronide; D-lactate; L-lactate; Lactulose; Lactose; L-leucine; Losartan-E3174/ losartan-M6; Losartan; Losartan-N1-glucuronide; Losartan-M4 (glucuronide derivative); Losartan-N2-glucuronide / Losartan-M7; L-lysine; L-malate; Maltose; Maltohexaose; maltotriose; D-Mannose; D-Mannose 6-phosphate; mannotriose (beta-1,4); Midazolam; Midazolam Glucuronide; Midazolam-Glucuronide; methanol; D-Methionine; L-methionine; L-methionyl-L-alanine; L-methionine-R-sulfoxide; L-Methionine Sulfoxide; magnesium; Misonidazole; Misonidazole Glucuronide; Mn2+; D-Mannitol; 3-(n-Morpholino)Propanesulfonic Acid; Menaquinone 7; Menaquinone 8; Morphine; Morphine 3-Glucuronide; Morphine 6-Glucuronide; methanesulfonate; Metronidazole; Metronidazole Beta-D-Glucuronide; Sodium; Nicotinate; Nicotinamide; Ammonium; NMN; Nitrite; Nitrate; Nisoldipine (M5); Nisoldipine (M5) Glucuronide; Norverapamil; Norverapamil Glucuronide; O2; octadecanoate (n-C18:0); O-Desmethylepigalantamine; O-Desmethylepigalantamine Glucuronide; O-Desmethylgalantamine; O-Desmethylgalantamine Glucuronide; Etravarine Monohydroxylated (M1, M2, M3); Etravarine Monohydroxylated Glucuronide (M7); P-Hydroxyphenobarbital; Phenobarbital O-Glucuronide; Ornithine; oxalate(2-); phenylacetate; Lead; p-Cresol; L-phenylalanine; Protoheme; p-hydroxyphenylpropionic acid; 3-(3-Hydroxyphenyl)Propionate Glucuronide; Phenacetin Glucuronide; hydrogenphosphate; Pimelate; (R)-Pantothenate; Propionate; Diphosphate; Phenylpropanoate; L-proline; Probenecid; Probenecid Acyl Beta-D-Glucuronide; Prontosil; Prontosil Glucuronide; Propranolol; Propranolol Glucuronide; Paroxetine Mi; Paroxetine Mii; Paroxetine Mii Glucuronide; Paroxetine Mi Glucuronide; Putrescine; pitavastatin; pitavastatin-glucuronide; pravastatin; pravastatin glucuronide; Pyridoxamine; Pyridoxal; Pyridoxine; R406; Lactam N-Glucuronide Of R406; R529; Glucuronide R529; R788 (Fostamatinib); Regorafenib; regorafenib-N-ß-glucuronide; Repaglinide; Repaglinide Acyl-Beta-D-Glucuronide; D-ribose; Riboflavin; L-Rhamnose; SKF 104557 (N-Despropyl Ropinirole); SKF 104557 Carbamyl Glucuronide.
Boundary reactions, extracellular space, both ways: SKF 96990; SKF 96990 Glucuronide; Hydroxy Ropinirole; SKF 89124 Glucuronide; rosuvastatin; rosuvastatin-glucuronide; Salicin; Sb-611855 (Intermediate Of M3); Sb_Y (Intermediate Of M4); D-glucitol; SCH 488128; SCH 57871; SCH 57871 Glucuronide; selenate; selenite; D-serine; L-serine; Nw 1689 (N-Dealkylated Safinamide); Nw 1689 Acyl Glucuronide; Sulfathiazole; Sulfathiazole Glucuronide; Siroheme; simvastatin-acyl-glucuronide; 2-Sulfamoylacetylphenol; 2-Sulfamoylacetylphenol Glucuronide; simvastatin dihydroxy acid form; SN-38; SN38 glucuronide; sulfate; Spermidine; Sulfinpyrazone; Sulfinpyrazone Glucuronide; Sulfinpyrazone Sulfone; Sulfinpyrazone Sulfone Glucuronide; Sitagliptin; Sitagliptin M3 (Ether Glucuronide Conjugate Of A Hydroxylated Derivative); Sitagliptin M4 (N-Carbomyl Glucuronide Conjugate); Stachyose; Succinate; Sucrose; sulfoacetate; D-Tagaturonate; N-(2-Methyl-3-Chlorophenyl)-Anthranilic Acid; Taurine; taurocholate; taurochenodeoxycholate; Taurodeoxycholic acid; Troglitazone; Troglitazone Glucuronide; 5,6,7,8-Tetrahydrofolate; Thiamin; L-threonine; thiomethyl-sulphoxide-conjugate-acetaminophen; Thymidine; Tolfenamic Acid; Tolfenamic Acid 1A; Tolfenamic Acid 1B; Tolfenamic Acid 1X; Tolfenamic Acid 2; Tolfenamic Acid 2A; Tolfenamic Acid 3; Tolfenamic Acid 4; N-(2-Hydroxymethyl-3-Chlorophenyl)-Anthranilic Acid; N-(2-Hydroxymethyl-3-Chloro-4-Hydroxyphenyl)-Anthranilic Acid; N-(2-Formyl-3-Chlorophenyl) Anthranilic Acid; N-(2-Methyl-3- Chloro-4-Hydroxyphenyl)-Anthranilic Acid; Tolfenamic Acid M4A; N-(2-Methyl-3-Chloro-5-Hydroxyphenyl)-Anthranilic Acid; Tolfenamic Acid M5A; Tolfenamic Acid M5B; N-(2-Carboxy-3-Chlorophenyl)-Anthranilic Acid; N-(2-Methyl-3-Chloro-4-Metoxyphenyl)-Anthranilic Acid; Telmisartan; Telmisartan Glucuronide; trimethylamine; thiomethyl-conjugate-acetaminophen; Trimethylamine N-oxide; Tolcapone; Tolcapone N-Acetyl Amino Metabolite; Tolcapone N-Acetyl Amino Glucuronide; Tolcapone Amine Derivative; Tolcapone Amine Glucuronide; Tolcapone 3-Beta-D-Glucuronide; Tempol 1-O-Glucuronide And 4-O-Glucoside; Tempol 4-O-Glucoside; Tempol 4-O-Glucuronide; Tempol Hydroxylamine; Trehalose; L-tryptophan; thiomethyl-sulphoxide-acetaminophen-glucuronide; thiosulfate(2-); tetradecanoate (n-C14:0); L-tyrosine; uracil; Uridine; L-valine; Xanthine; xanthosine; aldehydo-D-xylose; Zinc.

Genes: A13U_RS17040, WP_001304419.1, A13U_RS13405, A13U_RS04870, A13U_RS00855, A13U_RS01430, WP_000059111.1, A13U_RS14130, A13U_RS08685, WP_001281253.1, A13U_RS16360, A13U_RS00205, A13U_RS11460, A13U_RS21320, A13U_RS01445, WP_001334472.1, A13U_RS18490, A13U_RS07905, A13U_RS04955, A13U_RS04705, WP_000578918.1, WP_000918827.1, A13U_RS01435, A13U_RS10685, A13U_RS14995, A13U_RS01860, A13U_RS04270, A13U_RS20635, A13U_RS03555, A13U_RS14180, A13U_RS03505, A13U_RS18470, A13U_RS07015, A13U_RS21750, A13U_RS03575, A13U_RS03605, A13U_RS03600, A13U_RS03580, A13U_RS03215, A13U_RS19275, A13U_RS03545, A13U_RS11725, A13U_RS03520, A13U_RS03535, A13U_RS01865, A13U_RS04165, A13U_RS11715, A13U_RS03510, A13U_RS17835, A13U_RS03615, A13U_RS03985, A13U_RS04710, A13U_RS03560, A13U_RS07960, A13U_RS04170, A13U_RS03540, A13U_RS03570, A13U_RS03565, A13U_RS03620, A13U_RS18565, A13U_RS03595, A13U_RS03405, A13U_RS03630, A13U_RS03590, A13U_RS03625, A13U_RS11710, A13U_RS03530, A13U_RS03550, A13U_RS05740, A13U_RS20990, A13U_RS02270, A13U_RS20645, A13U_RS03585, A13U_RS11705, A13U_RS03515, A13U_RS03525, A13U_RS16350, A13U_RS11720, A13U_RS17830, A13U_RS00200, A13U_RS14825, A13U_RS16765, A13U_RS01425, A13U_RS10735, A13U_RS03400, A13U_RS02265, A13U_RS06785, A13U_RS19285, A13U_RS03980, A13U_RS12105, A13U_RS03640, A13U_RS07030, A13U_RS20630, A13U_RS21745, A13U_RS21755, WP_000004423.1, A13U_RS03675, A13U_RS09260, A13U_RS07480, A13U_RS20350, A13U_RS21740, WP_000437380.1, A13U_RS04700, A13U_RS07025, A13U_RS08240, A13U_RS03635, A13U_RS04755, WP_001031057.1, A13U_RS04250, WP_000239730.1, A13U_RS01420, A13U_RS21735, A13U_RS07245